Reactions with no subsystem in [Mannheimia] succiniciproducens MBEL55E (part 3 of 4)
Subsystem of Mannheimia succiniciproducens MBEL55E SEED model (ModelSEED/ProjectNotebooks), a genome-scale metabolic model of [Mannheimia] succiniciproducens MBEL55E. It holds 699 reactions and 351 genes.

383. 12-methyl-trans-tetra-dec-2-enoyl-ACP:NAD+ oxidoreductase (A-specific) (rxn05437), EC 1.3.1.0
   NADH + H+ + 12-methyl-trans-tetra-dec-2-enoyl-ACP -> NAD + 12-methyl-tetra-decanoyl-ACP  (cytosol)
   Genes: peg.1376

384. 12-methyl-tetra-decanoyl-ACP:malonyl-[acyl-carrier-protein] C-acyltransferase (decarboxylating) (rxn05379), EC 2.3.1.0
   H+ + Malonyl-acyl-carrierprotein- + 12-methyl-tetra-decanoyl-ACP -> CO2 + ACP + 14-methyl-3-oxo-hexa-decanoyl-ACP  (cytosol)
   Genes: peg.1758 and peg.1759

385. 14-methyl-3-oxo-hexa-decanoyl-ACP:NADP+ oxidoreductase (rxn05380), EC 1.1.1.0
   NADPH + H+ + 14-methyl-3-oxo-hexa-decanoyl-ACP <-> NADP + 14-methyl-3-hydroxy-hexa-decanoyl-ACP  (cytosol)
   Genes: peg.1761 or peg.2021

386. 14-methyl-3-hydroxy-hexa-decanoyl-ACP hydro-lyase (rxn05381), EC 4.2.1.0
   14-methyl-3-hydroxy-hexa-decanoyl-ACP <-> H2O + 14-methyl-trans-hexa-dec-2-enoyl-ACP  (cytosol)
   Genes: peg.436

387. 14-methyl-trans-hexa-dec-2-enoyl-ACP:NAD+ oxidoreductase (A-specific) (rxn05438), EC 1.3.1.0
   NADH + H+ + 14-methyl-trans-hexa-dec-2-enoyl-ACP -> NAD + 14-methyl-hexa-decanoyl-ACP  (cytosol)
   Genes: peg.1376

388. 4-methyl-3-oxo-pentanoyl-ACP:NADP+ oxidoreductase (rxn05410), EC 1.1.1.0
   NADPH + H+ + 4-methyl-3-oxo-pentanoyl-ACP <-> NADP + 4-methyl-3-hydroxy-pentanoyl-ACP  (cytosol)
   Genes: peg.1761 or peg.2021

389. 4-methyl-3-hydroxy-pentanoyl-ACP hydro-lyase (rxn05411), EC 4.2.1.0
   4-methyl-3-hydroxy-pentanoyl-ACP <-> H2O + 4-methyl-trans-pent-2-enoyl-ACP  (cytosol)
   Genes: peg.436

390. 4-methyl-trans-pent-2-enoyl-ACP:NAD+ oxidoreductase (A-specific) (rxn05445), EC 1.3.1.0
   NADH + H+ + 4-methyl-trans-pent-2-enoyl-ACP -> NAD + 4-methyl-pentanoyl-ACP  (cytosol)
   Genes: peg.1376

391. 4-methyl-pentanoyl-ACP:malonyl-[acyl-carrier-protein] C-acyltransferase (decarboxylating) (rxn05413), EC 2.3.1.0
   H+ + Malonyl-acyl-carrierprotein- + 4-methyl-pentanoyl-ACP -> CO2 + ACP + 6-methyl-3-oxo-heptanoyl-ACP  (cytosol)
   Genes: peg.1758 and peg.1759

392. 6-methyl-3-oxo-heptanoyl-ACP:NADP+ oxidoreductase (rxn05414), EC 1.1.1.0
   NADPH + H+ + 6-methyl-3-oxo-heptanoyl-ACP <-> NADP + 6-methyl-3-hydroxy-heptanoyl-ACP  (cytosol)
   Genes: peg.1761 or peg.2021

393. 6-methyl-3-hydroxy-heptanoyl-ACP hydro-lyase (rxn05415), EC 4.2.1.0
   6-methyl-3-hydroxy-heptanoyl-ACP <-> H2O + 6-methyl-trans-hept-2-enoyl-ACP  (cytosol)
   Genes: peg.436

394. 6-methyl-trans-hept-2-enoyl-ACP:NAD+ oxidoreductase (A-specific) (rxn05446), EC 1.3.1.0
   NADH + H+ + 6-methyl-trans-hept-2-enoyl-ACP -> NAD + 6-methyl-heptanoyl-ACP  (cytosol)
   Genes: peg.1376

395. 6-methyl-heptanoyl-ACP:malonyl-[acyl-carrier-protein] C-acyltransferase (decarboxylating) (rxn05417), EC 2.3.1.0
   H+ + Malonyl-acyl-carrierprotein- + 6-methyl-heptanoyl-ACP -> CO2 + ACP + 8-methyl-3-oxo-nonanoyl-ACP  (cytosol)
   Genes: peg.1758 and peg.1759

396. 8-methyl-3-oxo-nonanoyl-ACP:NADP+ oxidoreductase (rxn05418), EC 1.1.1.0
   NADPH + H+ + 8-methyl-3-oxo-nonanoyl-ACP <-> NADP + 8-methyl-3-hydroxy-nonanoyl-ACP  (cytosol)
   Genes: peg.1761 or peg.2021

397. 8-methyl-3-hydroxy-nonanoyl-ACP hydro-lyase (rxn05419), EC 4.2.1.0
   8-methyl-3-hydroxy-nonanoyl-ACP <-> H2O + 8-methyl-trans-non-2-enoyl-ACP  (cytosol)
   Genes: peg.436

398. 8-methyl-trans-non-2-enoyl-ACP:NAD+ oxidoreductase (A-specific) (rxn05447), EC 1.3.1.0
   NADH + H+ + 8-methyl-trans-non-2-enoyl-ACP -> NAD + 8-methyl-nonanoyl-ACP  (cytosol)
   Genes: peg.1376

399. 8-methyl-nonanoyl-ACP:malonyl-[acyl-carrier-protein] C-acyltransferase (decarboxylating) (rxn05421), EC 2.3.1.0
   H+ + Malonyl-acyl-carrierprotein- + 8-methyl-nonanoyl-ACP -> CO2 + ACP + 10-methyl-3-oxo-undecanoyl-ACP  (cytosol)
   Genes: peg.1758 and peg.1759

400. 10-methyl-3-oxo-undecanoyl-ACP:NADP+ oxidoreductase (rxn05422), EC 1.1.1.0
   NADPH + H+ + 10-methyl-3-oxo-undecanoyl-ACP <-> NADP + 10-methyl-3-hydroxy-undecanoyl-ACP  (cytosol)
   Genes: peg.1761 or peg.2021

401. 10-methyl-3-hydroxy-undecanoyl-ACP hydro-lyase (rxn05423), EC 4.2.1.0
   10-methyl-3-hydroxy-undecanoyl-ACP <-> H2O + 10-methyl-trans-undec-2-enoyl-ACP  (cytosol)
   Genes: peg.436

402. 10-methyl-trans-undec-2-enoyl-ACP:NAD+ oxidoreductase (A-specific) (rxn05448), EC 1.3.1.0
   NADH + H+ + 10-methyl-trans-undec-2-enoyl-ACP -> NAD + 10-methyl-undecanoyl-ACP  (cytosol)
   Genes: peg.1376

403. 10-methyl-undecanoyl-ACP:malonyl-[acyl-carrier-protein] C-acyltransferase (decarboxylating) (rxn05425), EC 2.3.1.0
   H+ + Malonyl-acyl-carrierprotein- + 10-methyl-undecanoyl-ACP -> CO2 + ACP + 12-methyl-3-oxo-tridecanoyl-ACP  (cytosol)
   Genes: peg.1758 and peg.1759

404. 12-methyl-3-oxo-tridecanoyl-ACP:NADP+ oxidoreductase (rxn05426), EC 1.1.1.0
   NADPH + H+ + 12-methyl-3-oxo-tridecanoyl-ACP <-> NADP + 12-methyl-3-hydroxy-tridecanoyl-ACP  (cytosol)
   Genes: peg.1761 or peg.2021

405. 12-methyl-3-hydroxy-tridecanoyl-ACP hydro-lyase (rxn05427), EC 4.2.1.0
   12-methyl-3-hydroxy-tridecanoyl-ACP <-> H2O + 12-methyl-trans-tridec-2-enoyl-ACP  (cytosol)
   Genes: peg.436

406. 12-methyl-trans-tridec-2-enoyl-ACP:NAD+ oxidoreductase (A-specific) (rxn05449), EC 1.3.1.0
   NADH + H+ + 12-methyl-trans-tridec-2-enoyl-ACP -> NAD + 12-methyl-tridecanoyl-ACP  (cytosol)
   Genes: peg.1376

407. 12-methyl-tridecanoyl-ACP:malonyl-[acyl-carrier-protein] C-acyltransferase (decarboxylating) (rxn05429), EC 2.3.1.0
   H+ + Malonyl-acyl-carrierprotein- + 12-methyl-tridecanoyl-ACP -> CO2 + ACP + 14-methyl-3-oxo-pentadecanoyl-ACP  (cytosol)
   Genes: peg.1758 and peg.1759

408. 14-methyl-3-oxo-pentadecanoyl-ACP:NADP+ oxidoreductase (rxn05430), EC 1.1.1.0
   NADPH + H+ + 14-methyl-3-oxo-pentadecanoyl-ACP <-> NADP + 14-methyl-3-hydroxy-pentadecanoyl-ACP  (cytosol)
   Genes: peg.1761 or peg.2021

409. 14-methyl-3-hydroxy-pentadecanoyl-ACP hydro-lyase (rxn05431), EC 4.2.1.0
   14-methyl-3-hydroxy-pentadecanoyl-ACP <-> H2O + 14-methyl-trans-pentadec-2-enoyl-ACP  (cytosol)
   Genes: peg.436

410. 14-methyl-trans-pentadec-2-enoyl-ACP:NAD+ oxidoreductase (A-specific) (rxn05450), EC 1.3.1.0
   NADH + H+ + 14-methyl-trans-pentadec-2-enoyl-ACP -> NAD + 14-methyl-pentadecanoyl-ACP  (cytosol)
   Genes: peg.1376

411. 1-tetradec-7-enoyl-sn-glycerol 3-phosphate O-acyltransferase (n-C14:1) (rxn08085), EC 2.3.1.51
   Tetradecenoyl-ACP + 1-tetradec-7-enoyl-sn-glycerol 3-phosphate -> ACP + 1,2-ditetradec-7-enoyl-sn-glycerol 3-phosphate  (cytosol)
   Genes: peg.484

412. CDP-diacylglycerol synthetase (n-C14:1) (rxn08308), EC 2.7.7.41
   CTP + 1,2-ditetradec-7-enoyl-sn-glycerol 3-phosphate <-> PPi + CDP-1,2-ditetradec-7-enoylglycerol  (cytosol)
   Genes: peg.1812

413. Phosphatidylserine syntase (n-C14:1) (rxn09207), EC 2.7.8.8
   L-Serine + CDP-1,2-ditetradec-7-enoylglycerol -> CMP + H+ + phosphatidylserine ditetradec-7-enoyl  (cytosol)
   Genes: peg.240

414. diacylglycerol kinase (n-C14:1) (rxn08296), EC 2.7.1.107
   ATP + 1,2-Diacyl-sn-glycerol ditetradec-7-enoyl <-> ADP + 1,2-ditetradec-7-enoyl-sn-glycerol 3-phosphate  (cytosol)
   Genes: peg.233

415. L-methionine S-oxide transport via ABC system (rxn05613)
   H2O [cytosol] + ATP [cytosol] + L-Methionine S-oxide [extracellular] -> ADP [cytosol] + Phosphate [cytosol] + H+ [cytosol] + L-Methionine S-oxide [cytosol]
   Genes: peg.411 and peg.412 and peg.413

416. succinate dehyrdogenase (rxn10126)
   FADH2 + Ubiquinone-8 -> FAD + Ubiquinol-8  (cytosol)
   Genes: peg.1548 and peg.1549

417. Lysophospholipase L1 (2-acylglycerophosphoethanolamine, n-C18:0) (periplasm) (rxn08808), EC 3.1.1.5
   H2O + H+ + L-2-Lysophosphatidylethanolamine -> Glycerophosphoethanolamine + ocdca  (cytosol)
   Genes: peg.4

418. FACOAL170(ISO) (rxn05252), EC 6.2.1.3
   ATP + CoA + H+ + fa11 -> PPi + AMP + fa11coa  (cytosol)
   Genes: peg.1274 or peg.2133

419. NADPH:NAD+ oxidoreductase (B-specific) (rxn00083), EC 1.6.1.1
   NAD + NADPH <-> NADH + NADP  (cytosol)
   Genes: peg.1147 and peg.1148

420. L-Arabinose-ABC transport (rxn05173)
   H2O [cytosol] + ATP [cytosol] + L-Arabinose [extracellular] -> ADP [cytosol] + Phosphate [cytosol] + H+ [cytosol] + L-Arabinose [cytosol]
   Genes: peg.59 and peg.60 and peg.61

421. Xanthine ion-coupled transport (rxn05202), EC 2.A.40.-.-
   H+ [extracellular] + XAN [extracellular] <-> H+ [cytosol] + XAN [cytosol]
   Genes: peg.546

422. Dipeptide transport via ABC system (met-ala) (rxn05536), EC 3.A.1.5.-
   H2O [cytosol] + ATP [cytosol] + met-L-ala-L [extracellular] -> ADP [cytosol] + Phosphate [cytosol] + H+ [cytosol] + met-L-ala-L [cytosol]
   Genes: (peg.1280 and peg.1281 and peg.1282 and peg.1283) or peg.1936

423. aminopeptidase (rxn12636)
   H2O + H+ + met-L-ala-L <-> L-Alanine + L-Methionine  (cytosol)
   Genes: peg.1226 or peg.1455 or peg.1996 or peg.628 or peg.971

424. aminopeptidase (rxn12644), EC 3.4.11.2
   H2O + ala-L-Thr-L <-> L-Alanine + L-Threonine  (cytosol)
   Genes: peg.1226 or peg.1455 or peg.1996 or peg.628 or peg.971

425. aminopeptidase (rxn12643), EC 3.4.11.2
   H2O + Ala-Leu <-> L-Alanine + L-Leucine  (cytosol)
   Genes: peg.1226 or peg.1455 or peg.1996 or peg.628 or peg.971

426. Protein synthesis (B. subtilis) (rxn05296)
   0.4928 L-Glutamate + 0.7723 Glycine + 0.5051 L-Alanine + 0.6114 L-Lysine + 0.2801 L-Aspartate + 0.3653 L-Arginine + 0.4928 L-Glutamine + 0.4091 L-Serine + 0.2145 L-Methionine + 0.1028 L-Tryptophan + 0.3329 L-Phenylalanine + 0.2097 L-Tyrosine + 0.1073 L-Cysteine + 0.6555 L-Leucine + 0.1546 L-Histidine + 0.3041 L-Proline + 0.2801 L-Asparagine + 0.5807 L-Valine + 0.3526 L-Threonine + 0.5107 L-Isoleucine <-> Protein  (cytosol)
   Genes: peg.1025 and peg.1026 and peg.1155 and peg.1202 and peg.1203 and peg.1249 and peg.1362 and peg.1449 and peg.1461 and peg.1502 and peg.1503 and peg.1532 and peg.158 and peg.159 and peg.1642 and peg.1647 and peg.1653 and peg.1756 and peg.1806 and peg.1819 and peg.1827 and peg.1828 and peg.1837 and peg.1840 and peg.1904 and peg.1906 and peg.1907 and peg.1908 and peg.1909 and peg.1911 and peg.1912 and peg.1913 and peg.1914 and peg.1915 and peg.1916 and peg.1917 and peg.1918 and peg.1919 and peg.1920 and peg.1922 and peg.1923 and peg.1924 and peg.1925 and peg.1926 and peg.1927 and peg.1928 and peg.1929 and peg.1930 and peg.1931 and peg.1932 and peg.1945 and peg.200 and peg.201 and peg.202 and peg.2075 and peg.2192 and peg.324 and peg.334 and peg.418 and peg.421 and peg.426 and peg.445 and peg.447 and peg.448 and peg.459 and peg.465 and peg.586 and peg.658 and peg.666 and peg.758 and peg.980 and peg.990 and peg.992 and peg.993

427. aminopeptidase (rxn12642), EC 3.4.11.2
   H2O + Ala-His <-> L-Alanine + L-Histidine  (cytosol)
   Genes: peg.1226 or peg.1455 or peg.1996 or peg.628 or peg.971

428. aminopeptidase (rxn12639), EC 3.4.11.2
   H2O + Ala-Gln <-> L-Alanine + L-Glutamine  (cytosol)
   Genes: peg.1226 or peg.1455 or peg.1996 or peg.628 or peg.971

429. aminopeptidase (rxn12641), EC 3.4.13.18
   H2O + L-alanylglycine <-> Glycine + L-Alanine  (cytosol)
   Genes: peg.1226 or peg.1455 or peg.1996 or peg.628 or peg.971

430. Gly-Try aminopeptidase (rxn12847), EC 3.4.11.2
   H2O + Gly-Tyr <-> Glycine + L-Tyrosine  (cytosol)
   Genes: peg.1226 or peg.1455 or peg.1996 or peg.628 or peg.971

431. Gly-Phe aminopeptidase (rxn12846), EC 3.4.11.2
   H2O + Gly-Phe <-> Glycine + L-Phenylalanine  (cytosol)
   Genes: peg.1226 or peg.1455 or peg.1996 or peg.628 or peg.971

432. aminopeptidase (rxn12637), EC 3.4.11.2
   H2O + gly-asp-L <-> Glycine + L-Aspartate  (cytosol)
   Genes: peg.1226 or peg.1455 or peg.1996 or peg.628 or peg.971

433. aldehyde dehydrogenase (aminoacetaldehyde, NAD) (rxn05735)
   H2O + NAD + Aminoacetaldehyde <-> NADH + Glycine + 2 H+  (cytosol)
   Genes: peg.1456 or peg.2009

434. Gly-Leu aminopeptidase (rxn12845), EC 3.4.11.2
   H2O + Gly-Leu <-> Glycine + L-Leucine  (cytosol)
   Genes: peg.1226 or peg.1455 or peg.1996 or peg.628 or peg.971

435. aminopeptidase (rxn12635), EC 3.4.11.2
   H2O + Gly-Met <-> Glycine + L-Methionine  (cytosol)
   Genes: peg.1226 or peg.1455 or peg.1996 or peg.628 or peg.971

436. Gly-Cys aminopeptidase (rxn12844), EC 3.4.11.2
   H2O + Gly-Cys <-> Glycine + L-Cysteine  (cytosol)
   Genes: peg.1226 or peg.1455 or peg.1996 or peg.628 or peg.971

437. aminopeptidase (rxn12634)
   H2O + gly-glu-L <-> L-Glutamate + Glycine  (cytosol)
   Genes: peg.1226 or peg.1455 or peg.1996 or peg.628 or peg.971

438. GLUt4i (rxn05298)
   L-Glutamate [extracellular] + Na+ [extracellular] <-> L-Glutamate [cytosol] + Na+ [cytosol]
   Genes: peg.29

439. aminopeptidase (rxn12640)
   H2O + ala-L-glu-L <-> L-Glutamate + L-Alanine  (cytosol)
   Genes: peg.1226 or peg.1455 or peg.1996 or peg.628 or peg.971

440. 4-Hydroxy-L-glutamate:2-oxoglutarate aminotransferase (rxn02339), EC 2.6.1.23
   2-Oxoglutarate + 4-Hydroxy-L-glutamate <-> L-Glutamate + 4-Hydroxy-2-oxoglutarate  (cytosol)
   Genes: peg.1169

441. 10-Formyltetrahydrofolate:L-glutamate ligase (ADP-forming) (rxn01210), EC 6.3.2.12
   ATP + L-Glutamate + 10-Formyltetrahydrofolate -> ADP + Phosphate + H+ + 10-Formyl-THF-L-glutamate  (cytosol)
   Genes: peg.1103

442. aminopeptidase (rxn12633), EC 3.4.11.2
   H2O + ala-L-asp-L <-> L-Alanine + L-Aspartate  (cytosol)
   Genes: peg.1226 or peg.1455 or peg.1996 or peg.628 or peg.971

443. UDP-N-acetylmuramate:L-alanine ligase (ADP-forming) (rxn02286), EC 6.3.2.8
   ATP + L-Alanine + UDP-MurNAc -> ADP + Phosphate + H+ + UDP-N-acetylmuramoyl-L-alanine  (cytosol)
   Genes: peg.1560

444. UDP-N-acetylmuramoyl-L-alanine:D-glutamate ligase(ADP-forming) (rxn02008), EC 6.3.2.9
   ATP + D-Glutamate + UDP-N-acetylmuramoyl-L-alanine -> ADP + Phosphate + H+ + UDP-N-acetylmuramoyl-L-alanyl-D-glutamate  (cytosol)
   Genes: peg.1564

445. Aspartate-H+ symport (rxn05217)
   L-Aspartate [extracellular] + H+ [extracellular] <-> L-Aspartate [cytosol] + H+ [cytosol]
   Genes: peg.2089

446. membrane alanyl aminopeptidase (rxn00650), EC 3.4.11.2
   H2O + Cys-Gly <-> Glycine + L-Cysteine  (cytosol)
   Genes: peg.1226 or peg.1455 or peg.1996 or peg.628 or peg.971

447. aminopeptidase (rxn12646), EC 3.4.13.18
   H2O + Gly-Gln <-> Glycine + L-Glutamine  (cytosol)
   Genes: peg.1226 or peg.1455 or peg.1996 or peg.628 or peg.971

448. aminopeptidase (rxn12645), EC 3.4.11.2
   H2O + gly-asn-L <-> Glycine + L-Asparagine  (cytosol)
   Genes: peg.1226 or peg.1455 or peg.1996 or peg.628 or peg.971

449. L-asparagine transport in via proton symport (rxn05508)
   H+ [extracellular] + L-Asparagine [extracellular] <-> H+ [cytosol] + L-Asparagine [cytosol]
   Genes: peg.2089

450. Carbon-dioxide:L-glutamine amido-ligase (ADP-forming, (rxn00414), EC 6.3.5.5
   H2O + 2 ATP + L-Glutamine + H2CO3 -> 2 ADP + Phosphate + L-Glutamate + H+ + Carbamoylphosphate  (cytosol)
   Genes: peg.2107 and peg.2108

451. rxn05144
   L-Glutamine + Glyceraldehyde3-phosphate + D-Ribulose5-phosphate -> 3 H2O + Phosphate + Pyridoxal phosphate + L-Glutamate + 2 H+  (cytosol)
   Genes: GAP FILLING

452. L-Cysteine L-homocysteine-lyase (deaminating) (rxn00566), EC 4.4.1.1
   H2O + L-Cysteine -> NH3 + Pyruvate + H2S  (cytosol)
   Genes: peg.1427

453. Glucose-phosphotransferase (PTS) system (rxn05226), EC 2.7.1.69
   D-Glucose [extracellular] + Phosphoenolpyruvate [cytosol] <-> Pyruvate [cytosol] + D-glucose-6-phosphate [cytosol]
   Genes: peg.1416

454. D-fructose transport via PEP:Pyr PTS (rxn05560), EC 2.7.1.69
   Phosphoenolpyruvate [cytosol] + D-Fructose [extracellular] <-> Pyruvate [cytosol] + D-fructose-1-phosphate [cytosol]
   Genes: peg.2051 and peg.2053

455. trehalose transport via PEP:Pyr PTS (rxn02005), EC 2.7.1.69
   Phosphoenolpyruvate [cytosol] + TRHL [extracellular] <-> Pyruvate [cytosol] + Trehalose 6-phosphate [cytosol]
   Genes: peg.1159

456. D-mannose transport via PEP:Pyr PTS (rxn05610), EC 2.7.1.69
   Phosphoenolpyruvate [cytosol] + D-Mannose [extracellular] <-> Pyruvate [cytosol] + D-mannose-6-phosphate [cytosol]
   Genes: (peg.2235 and peg.2236 and peg.2237) or (peg.580 and peg.581 and peg.582)

457. sucrose transport via PEP:Pyr PTS (rxn05655)
   Phosphoenolpyruvate [cytosol] + Sucrose [extracellular] <-> Pyruvate [cytosol] + 6-Phosphosucrose [cytosol]
   Genes: peg.740

458. rxn02346, EC 4.1.2.20
   Pyruvate + Tartronate semialdehyde <-> 2-Dehydro-3-deoxy-D-glucarate  (cytosol)
   Genes: peg.650

459. mannitol transport via PEP:Pyr PTS (rxn05617), EC 2.7.1.69
   Phosphoenolpyruvate [cytosol] + D-Mannitol [extracellular] <-> Pyruvate [cytosol] + D-mannitol-1-phosphate [cytosol]
   Genes: peg.391

460. maltose transport via PEP:Pyr PTS (rxn05607)
   Phosphoenolpyruvate [cytosol] + Maltose [extracellular] <-> Pyruvate [cytosol] + maltose-6-phosphate [cytosol]
   Genes: peg.1948

461. Mannose-6-phosphate transport via phosphate antiport (rxn10187)
   2 Phosphate [cytosol] + D-mannose-6-phosphate [extracellular] <-> 2 Phosphate [extracellular] + D-mannose-6-phosphate [cytosol]
   Genes: peg.2149

462. alpha-D-Glucose 6-phosphate ketol-isomerase (rxn01977), EC 5.1.3.15
   D-glucose-6-phosphate <-> beta-D-Glucose 6-phosphate  (cytosol)
   Genes: peg.1109

463. Glucose-6-phosphate transport via phosphate antiport (rxn05563)
   2 Phosphate [cytosol] + D-glucose-6-phosphate [extracellular] <-> 2 Phosphate [extracellular] + D-glucose-6-phosphate [cytosol]
   Genes: peg.2149

464. thiazole phosphate synthesis (rxn09310)
   ATP + L-Tyrosine + L-Cysteine + 1-deoxy-D-xylulose5-phosphate -> H2O + CO2 + PPi + AMP + L-Alanine + 4-Methyl-5--2-phosphoethyl-thiazole + 4-Hydroxy-benzylalcohol  (cytosol)
   Genes: (peg.1193 and peg.999) or (peg.1620 and peg.999)

465. Branched chain amino acid:H+ symporter (Leucine) (rxn05243)
   H+ [extracellular] + L-Leucine [extracellular] <-> H+ [cytosol] + L-Leucine [cytosol]
   Genes: peg.463

466. TYRt6 (rxn05301), EC 2.A.3.1.-
   H+ [extracellular] + L-Tyrosine [extracellular] <-> H+ [cytosol] + L-Tyrosine [cytosol]
   Genes: peg.917

467. Dipeptide transport via ABC system (gly-asp) (rxn05537), EC 3.6.3.23
   H2O [cytosol] + ATP [cytosol] + gly-asp-L [extracellular] -> ADP [cytosol] + Phosphate [cytosol] + H+ [cytosol] + gly-asp-L [cytosol]
   Genes: (peg.1280 and peg.1281 and peg.1282 and peg.1283) or peg.1936

468. phosphatidylglycerol phosphate phosphatase (n-C16:1) (rxn09105), EC 3.1.3.27
   H2O + Phosphatidylglycerophosphate dihexadec-9-enoyl -> Phosphate + H+ + Phosphatidylglycerol dihexadec-9-enoyl  (cytosol)
   Genes: peg.913

469. Mercury (Hg+2) ABC transporter (rxn10343)
   H2O [cytosol] + ATP [cytosol] + Hg2+ [cytosol] -> ADP [cytosol] + Phosphate [cytosol] + H+ [cytosol] + Hg2+ [extracellular]
   Genes: peg.832

470. Ferrichrome ABC transport (rxn05188)
   H2O [cytosol] + ATP [cytosol] + Ferrichrome [extracellular] -> ADP [cytosol] + Phosphate [cytosol] + H+ [cytosol] + Ferrichrome [cytosol]
   Genes: (peg.1128 and peg.1129 and peg.1130) or (peg.747 and peg.748 and peg.749 and peg.750)

471. L-Arginine-ABC transport (rxn05154), EC 3.6.3.21, 3.A.1.3.-
   H2O [cytosol] + ATP [cytosol] + L-Arginine [extracellular] -> ADP [cytosol] + Phosphate [cytosol] + L-Arginine [cytosol] + H+ [cytosol]
   Genes: peg.210 and peg.212 and peg.213

472. arginine/ornithine antiporter (rxn10131)
   L-Arginine [extracellular] + Ornithine [cytosol] <-> L-Arginine [cytosol] + Ornithine [extracellular]
   Genes: peg.523

473. isoheptadecanoyl-lipoteichoic acid synthesis (n=24), linked, N-acetylglucosamine substituted (rxn10310), EC 2.7.8.-
   24 UDP-N-acetylglucosamine + Isoheptadecanoyllipoteichoic acid (n=24), linked, unsubstituted <-> 24 UDP + Isoheptadecanoyllipoteichoic acid (n=24), linked, N-acetyl-D-glucosamine  (cytosol)
   Genes: peg.855

474. Ribonucleotide reductase: GDP (rxn05233), EC 1.17.4.1
   GDP + trdrd -> H2O + dGDP + trdox  (cytosol)
   Genes: peg.908 or peg.932

475. Dipeptide transport via ABC system (ala-leu) (rxn05544), EC 3.6.3.23, 3.A.1.5.-
   H2O [cytosol] + ATP [cytosol] + Ala-Leu [extracellular] -> ADP [cytosol] + Phosphate [cytosol] + H+ [cytosol] + Ala-Leu [cytosol]
   Genes: (peg.1280 and peg.1281 and peg.1282 and peg.1283) or peg.1936

476. Deoxyribose transport via ABC system (rxn05549), EC 3.6.3.17
   H2O [cytosol] + ATP [cytosol] + Thyminose [extracellular] -> ADP [cytosol] + Phosphate [cytosol] + H+ [cytosol] + Thyminose [cytosol]
   Genes: peg.1515

477. phosphatidylglycerol phosphate phosphatase (n-C14:0) (rxn09102), EC 3.1.3.27
   H2O + Phosphatidylglycerophosphate ditetradecanoyl -> Phosphate + H+ + Phosphatidylglycerol ditetradecanoyl  (cytosol)
   Genes: peg.913

478. Betaine-ABC transport (rxn05181), EC 3.A.1.12.-
   H2O [cytosol] + ATP [cytosol] + BET [extracellular] -> ADP [cytosol] + Phosphate [cytosol] + H+ [cytosol] + BET [cytosol]
   Genes: peg.520 and peg.521 and peg.522

479. Fucose 1-phosphate transport via phosphate antiport (rxn10188)
   2 Phosphate [cytosol] + L-Fucose 1-phosphate [extracellular] <-> 2 Phosphate [extracellular] + L-Fucose 1-phosphate [cytosol]
   Genes: peg.2149

480. ATP:GTP 3'-pyrophosphotransferase (rxn00303), EC 2.7.6.5
   ATP + GTP <-> AMP + Guanosine 5'-triphosphate,3'-diphosphate  (cytosol)
   Genes: peg.1628 or peg.231

481. magnesium transport in/out via permease (no H+) (rxn05616), EC 1.A.35.-.-
   Mg [extracellular] -> Mg [cytosol]
   Genes: peg.306

482. 2,3-Dihydroxy-3-methylbutanoate:NADP+ oxidoreductase (isomerizing) (rxn02186), EC 1.1.1.86
   NADPH + H+ + ALCTT <-> NADP + 2,3-Dihydroxy-isovalerate  (cytosol)
   Genes: peg.43

483. Gly-Cys ABC transporters (rxn12848), EC 3.A.1.5.-
   H2O [cytosol] + ATP [cytosol] + Gly-Cys [extracellular] -> ADP [cytosol] + Phosphate [cytosol] + Gly-Cys [cytosol]
   Genes: (peg.1280 and peg.1281 and peg.1282 and peg.1283) or peg.1936

484. NAD(P) transhydrogenase (rxn10125), EC 1.6.1.1
   NADH [cytosol] + NADP [cytosol] + 2 H+ [extracellular] <-> NAD [cytosol] + NADPH [cytosol] + 2 H+ [cytosol]
   Genes: peg.1147 and peg.1148

485. L-methionine R-oxide transport via ABC system (rxn05614)
   H2O [cytosol] + ATP [cytosol] + L-methionine R-oxide [extracellular] -> ADP [cytosol] + Phosphate [cytosol] + H+ [cytosol] + L-methionine R-oxide [cytosol]
   Genes: peg.411 and peg.412 and peg.413

486. L-lactate reversible transport via proton symport (rxn05602)
   H+ [extracellular] + L-Lactate [extracellular] <-> H+ [cytosol] + L-Lactate [cytosol]
   Genes: peg.712

487. NADPH:protein-disulfide oxidoreductase (rxn06526), EC 1.8.1.8
   NADP + Protein dithiol <-> NADPH + H+ + Protein disulfide  (cytosol)
   Genes: peg.1219

488. Undecaprenyl-diphospho-N-acetylmuramoyl-(N-acetylglucosamine)- (rxn03406), EC 6.3.1.2
   ATP + NH3 + Undecaprenyl-diphospho-N-acetylmuramoyl-(N-acetylglucosamine)-L-alanyl-D-glutamyl-L-lysyl-D-alanyl-D-alanine -> ADP + Phosphate + H+ + Undecaprenyl-diphospho-N-acetylmuramoyl-(N-acetylglucosamine)-L-alanyl-D-glutaminyl-L-lysyl-D-alanyl-D-alanine  (cytosol)
   Genes: peg.252

489. Na+/malate symporter (rxn05207)
   L-Malate [extracellular] + Na+ [extracellular] <-> L-Malate [cytosol] + Na+ [cytosol]
   Genes: peg.910

490. L-malate transport in via proton symport (rxn05605), EC 2.A.56.-.-
   H+ [extracellular] + L-Malate [extracellular] <-> H+ [cytosol] + L-Malate [cytosol]
   Genes: peg.2089 or peg.910

491. ATP:lipoate adenylyltransferase (rxn07584), EC 2.7.7.63
   ATP + H+ + Lipoate <-> PPi + Lipoyl-AMP  (cytosol)
   Genes: peg.995

492. Hypoxanthine ion-coupled transport (rxn05201)
   H+ [extracellular] + HYXN [extracellular] <-> H+ [cytosol] + HYXN [cytosol]
   Genes: peg.955

493. 2',3'-Cyclic GMP 3'-nucleotidohydrolase (rxn03483), EC 3.1.4.16
   H2O + 2',3'-Cyclic GMP -> Gp  (cytosol)
   Genes: peg.62

494. Dipeptide transport via ABC system (ala-gly) (rxn05542), EC 3.6.3.23, 3.A.1.5.-
   H2O [cytosol] + ATP [cytosol] + L-alanylglycine [extracellular] -> ADP [cytosol] + Phosphate [cytosol] + H+ [cytosol] + L-alanylglycine [cytosol]
   Genes: (peg.1280 and peg.1281 and peg.1282 and peg.1283) or peg.1936

495. Biotin synthase (rxn08180), EC 2.8.1.6
   S-Adenosyl-L-methionine + S + Dethiobiotin -> L-Methionine + H+ + BIOT + 5'-Deoxyadenosine  (cytosol)
   Genes: peg.1430

496. NCAIR synthetase and NCAIR mutase (rxn05229)
   ATP + H2CO3 + AIR -> ADP + Phosphate + H+ + 5'-Phosphoribosyl-4-carboxy-5-aminoimidazole  (cytosol)
   Genes: peg.969 and peg.970

497. L-rhamnose transport via proton symport (rxn05646)
   H+ [extracellular] + L-Rhamnose [extracellular] <-> H+ [cytosol] + L-Rhamnose [cytosol]
   Genes: peg.2186

498. ATP synthase (four protons for one ATP) (rxn10042), EC 3.6.3.14
   ADP [cytosol] + Phosphate [cytosol] + 4 H+ [extracellular] <-> H2O [cytosol] + ATP [cytosol] + 3 H+ [cytosol]
   Genes: peg.2205 and peg.2206 and peg.2207 and peg.2208 and peg.2209 and peg.2210 and peg.2211 and peg.2212

499. phosphatidylglycerol phosphate phosphatase (n-C16:0) (rxn09104), EC 3.1.3.27
   H2O + Phosphatidylglycerophosphate dihexadecanoyl -> Phosphate + H+ + Phosphatidylglycerol dihexadecanoyl  (cytosol)
   Genes: peg.913

500. ATP:Sedoheptulose 7-phosphate 1-phosphotransferase (rxn01343), EC 2.7.1.11
   ATP + Sedoheptulose7-phosphate <-> ADP + Sedoheptulose 1,7-bisphosphate  (cytosol)
   Genes: peg.359

501. Ribonucleotide reductase: GTP (rxn05234), EC 1.17.4.2
   GTP + trdrd -> H2O + dGTP + trdox  (cytosol)
   Genes: peg.598

502. deoxyuridine transport in via proton symport (rxn09685)
   H+ [extracellular] + Deoxyuridine [extracellular] <-> H+ [cytosol] + Deoxyuridine [cytosol]
   Genes: peg.1437 or peg.1784

503. O-Phospho-4-hydroxy-L-threonine phospho-lyase (adding water) (rxn03446), EC 4.2.3.1
   H2O + 4-(Phosphonooxy)-threonine -> Phosphate + H+ + 4-Hydroxy-L-threonine  (cytosol)
   Genes: peg.1595

504. D-Galactose ABC transport (rxn05162)
   H2O [cytosol] + ATP [cytosol] + Galactose [extracellular] -> ADP [cytosol] + Phosphate [cytosol] + H+ [cytosol] + Galactose [cytosol]
   Genes: peg.604 and peg.605 and peg.606

505. Raffinose galactohydrolase (rxn00818), EC 3.2.1.22
   H2O + Melitose <-> Sucrose + Galactose  (cytosol)
   Genes: peg.1150

506. rxn03838, EC 3.2.1.22
   H2O + Manninotriose <-> Galactose + Melibiose  (cytosol)
   Genes: peg.1150

507. a-galactosidase (stachyose) (rxn02596), EC 3.2.1.22
   H2O + Stachyose <-> Galactose + Melitose  (cytosol)
   Genes: peg.1150

508. melibiose transport in via symport (rxn05612)
   H+ [extracellular] + Melibiose [extracellular] <-> H+ [cytosol] + Melibiose [cytosol]
   Genes: peg.1151

509. Imidazole acetaldehyde:NAD+ oxidoreductase (rxn02853), EC 1.2.1.3
   H2O + NAD + Imidazole acetaldehyde <-> NADH + 2 H+ + 4-Imidazoleacetate  (cytosol)
   Genes: peg.1456 or peg.2009

510. Guanosine-3',5'-bis(diphosphate) 3'-pyrophosphohydrolase (rxn00242), EC 3.1.7.2
   H2O + Guanosine 3',5'-bis(diphosphate) -> PPi + GDP  (cytosol)
   Genes: peg.1628

511. xylose isomerase (rxn00223), EC 5.3.1.5
   D-Glucose <-> D-Fructose  (cytosol)
   Genes: peg.2231

512. deoxyinosine transport in via proton symport (rxn09687)
   H+ [extracellular] + Deoxyinosine [extracellular] <-> H+ [cytosol] + Deoxyinosine [cytosol]
   Genes: peg.1437 or peg.1784

513. INSt2r (rxn05316)
   H+ [extracellular] + Inosine [extracellular] <-> H+ [cytosol] + Inosine [cytosol]
   Genes: peg.1437 or peg.1784

514. FMNH2:NADP+ oxidoreductase (rxn03975), EC 1.5.1.29
   NADPH + FMN + H+ -> NADP + flavin_mononucleotide reduced_C17H22N4O9P  (cytosol)
   Genes: peg.715

515. cytochrome oxidase bo3 (ubiquinol-8: 2.5 protons) (rxn10113)
   0.5 O2 [cytosol] + 2.5 H+ [cytosol] + Ubiquinol-8 [cytosol] -> H2O [cytosol] + 2.5 H+ [extracellular] + Ubiquinone-8 [cytosol]
   Genes: (peg.673 and peg.674) or (peg.889 and peg.890)

516. L-tryptophan transport in via proton symport (rxn05663), EC 2.A.3.1.-
   L-Tryptophan [extracellular] + H+ [extracellular] <-> L-Tryptophan [cytosol] + H+ [cytosol]
   Genes: peg.1782

517. anteisopentadecanoyl-Phosphatidylglycerophosphate phosphohydrolase (rxn10269), EC 3.1.3.27
   H2O + Dianteisopentadecanoylphosphatidylglycerophosphate -> Phosphate + H+ + Dianteisopentadecanoylphosphatidylglycerol  (cytosol)
   Genes: peg.913

518. Pantothenate sodium symporter (rxn10180)
   PAN [extracellular] + Na+ [extracellular] <-> PAN [cytosol] + Na+ [cytosol]
   Genes: peg.1677

519. Thiosulfate-ABC transport (rxn05176), EC 3.6.3.25, 7.3.2.d
   H2O [cytosol] + ATP [cytosol] + H2S2O3 [extracellular] -> ADP [cytosol] + Phosphate [cytosol] + H+ [cytosol] + H2S2O3 [cytosol]
   Genes: peg.1176 or peg.1181

520. 3-Oxooctodecanoyl-ACP:malonyl-[acyl-carrier-protein] C-acyltransferase (decarboxylating) (rxn05460), EC 2.3.1.0
   H+ + hexadecanoyl-acp + Malonyl-acyl-carrierprotein- -> CO2 + ACP + 3-Oxooctodecanoyl-ACP  (cytosol)
   Genes: peg.1758 and peg.1759

521. 3-Hydroxyoctodecanoyl-ACP:NADP+ oxidoreductase (rxn05461), EC 1.1.1.0
   NADPH + H+ + 3-Oxooctodecanoyl-ACP <-> NADP + 3-Hydroxyoctodecanoyl-ACP  (cytosol)
   Genes: peg.1761 or peg.2021

522. trans-Octodec-2-enoyl-ACP hydro-lyase (rxn05462), EC 4.2.1.0
   3-Hydroxyoctodecanoyl-ACP <-> H2O + trans-Octodec-2-enoyl-ACP  (cytosol)
   Genes: peg.436

523. trans-Octodec-2-enoyl-ACP:NAD+ oxidoreductase (A-specific) (rxn05464), EC 1.3.1.0
   NADH + H+ + trans-Octodec-2-enoyl-ACP -> NAD + Octodecanoyl-ACP  (cytosol)
   Genes: peg.1376

524. Ribonucleotide reductase: ADP (rxn05231), EC 1.17.4.1
   ADP + trdrd -> H2O + dADP + trdox  (cytosol)
   Genes: peg.908 or peg.932

525. iron (II) transport via ABC system (rxn05555)
   H2O [cytosol] + ATP [cytosol] + Fe2+ [extracellular] -> ADP [cytosol] + Phosphate [cytosol] + H+ [cytosol] + Fe2+ [cytosol]
   Genes: peg.1088

526. Fe(II):oxygen oxidoreductase (rxn00056), EC 1.16.3.1
   O2 + 4 H+ + 4 Fe2+ <-> 2 H2O + 4 fe3  (cytosol)
   Genes: peg.631

527. L-idonate transport via proton symport, reversible (rxn10167), EC 3.6.3.-
   H+ [extracellular] + L-Idonate [extracellular] <-> H+ [cytosol] + L-Idonate [cytosol]
   Genes: peg.893 and peg.894

528. Proton sodium antiport (rxn05209)
   H+ [cytosol] + Na+ [extracellular] <-> H+ [extracellular] + Na+ [cytosol]
   Genes: peg.409

529. Dipeptide transport via ABC system (gly-met) (rxn05535), EC 3.6.3.23, 3.A.1.5.-
   H2O [cytosol] + ATP [cytosol] + Gly-Met [extracellular] -> ADP [cytosol] + Phosphate [cytosol] + H+ [cytosol] + Gly-Met [cytosol]
   Genes: (peg.1280 and peg.1281 and peg.1282 and peg.1283) or peg.1936

530. Uracil ion-coupled transport (rxn05197), EC 2.A.40.-.-
   H+ [extracellular] + Uracil [extracellular] <-> H+ [cytosol] + Uracil [cytosol]
   Genes: peg.1766

531. UDPglucose pyrophosphohydrolase (rxn00212), EC 3.6.1.8
   H2O + UDP-glucose -> Glucose-1-phosphate + UMP  (cytosol)
   Genes: peg.1554

532. cpd00155 phosphorylase (rxn05740), EC 2.4.1.1
   Phosphate + H+ + Glycogen <-> Glucose-1-phosphate + glycogen(n-1)  (cytosol)
   Genes: peg.1054

533. dTTP:alpha-D-glucose-1-phosphate thymidylyltransferase (rxn01675), EC 2.7.7.24
   Glucose-1-phosphate + TTP <-> PPi + dTDPglucose  (cytosol)
   Genes: GAP FILLING

534. glycogen synthase (ADPGlc) (rxn08615), EC 2.4.1.21
   ADPglucose + glycogen(n-1) <-> ADP + Glycogen  (cytosol)
   Genes: peg.1055

535. 2'-Deoxycytidine diphosphate:oxidized-thioredoxin 2'-oxidoreductase (rxn06076), EC 1.17.4.1
   CDP + trdrd -> H2O + dCDP + trdox  (cytosol)
   Genes: peg.908 or peg.932

536. Gly-Try ABC transporters (rxn12851), EC 3.A.1.5.-
   H2O [cytosol] + ATP [cytosol] + Gly-Tyr [extracellular] -> ADP [cytosol] + Phosphate [cytosol] + Gly-Tyr [cytosol]
   Genes: (peg.1280 and peg.1281 and peg.1282 and peg.1283) or peg.1936